2702.329 (emmamglass/bacterialvaginosis_interactions): Phenylalanine, tyrosine and tryptophan biosynthesis
Organism: Gardnerella vaginalis
14 reactions and 13 genes.
The model file names no subsystems; reactions are grouped by the subsystem or pathway that their identifiers have in BiGG, VMH, KEGG or MetaCyc, so a group may be only a fragment of its pathway.
Gene identifiers with a prefix, such as gvh:HMPREF9231_0415, appear to be sequence matches in KEGG and can belong to other species.

1. L-Arogenate hydro-lyase (decarboxylating), EC 4.2.1.51, 4.2.1.91
   Pretyrosine + H+ => L-Phenylalanine + H2O + CO2  (cytosol)
   Genes: gvh:HMPREF9231_0415 or bbay:A4V04_08065 or vbr:A6E01_16510

2. Dahpsyn-Rxn.N, EC 2.5.1.54, 4.1.2.15
   H2O + Phosphoenolpyruvate + D-Erythrose4-phosphate => DAHP + Phosphate  (cytosol)
   Genes: gvg:HMPREF0421_20347

3. 3-Dehydroquinate-Synthase-Rxn.D, EC 4.2.3.4
   DAHP => 5-Dehydroquinate + Phosphate  (cytosol)
   Genes: gvg:HMPREF0421_21086

4. 3-DEHYDROQUINATE-DEHYDRATASE-RXN, EC 4.2.1.10
   5-Dehydroquinate <=> H2O + 3-Dehydroshikimate  (cytosol)
   Genes: gvg:HMPREF0421_21085

5. Shikimate 5-Dehydrogenase, EC 1.1.1.25, 1.1.1.282
   Shikimate + NADP <=> 3-Dehydroshikimate + NADPH + H+  (cytosol)
   Genes: ptp:RCA23_c30470 or gvg:HMPREF0421_20764

6. ANPRT, EC 2.4.2.18
   Anthranilate + PRPP => N-5-phosphoribosyl-anthranilate + PPi + H+  (cytosol)
   Genes: daa:AKL17_1428

7. N-(5-Phospho-beta-D-ribosyl)anthranilate ketol-isomerase, EC 5.3.1.24
   N-5-phosphoribosyl-anthranilate <=> 1-(2-carboxyphenylamino)-1-deoxyribulose 5-phosphate  (cytosol)

8. 1-(2-Carboxyphenylamino)-1-Deoxy-D-Ribulose-5-Phosphate Carboxy-Lyase(Cyclizing), EC 4.1.1.48
   1-(2-carboxyphenylamino)-1-deoxyribulose 5-phosphate + H+ => H2O + CO2 + Indoleglycerol phosphate  (cytosol)

9. ATP:shikimate 3-phosphotransferase, EC 2.7.1.71
   ATP + Shikimate <=> ADP + H+ + 3-phosphoshikimate  (cytosol)
   Genes: gvg:HMPREF0421_21086

10. 3-Phosphoshikimate 1-Carboxyvinyltransferase, EC 2.5.1.19
   3-phosphoshikimate + Phosphoenolpyruvate => Phosphate + 5-O--1-Carboxyvinyl-3-phosphoshikimate  (cytosol)
   Genes: gvg:HMPREF0421_20573

11. Chorismate Synthase, EC 4.2.3.5
   5-O--1-Carboxyvinyl-3-phosphoshikimate => Phosphate + Chorismate  (cytosol)
   Genes: gvh:HMPREF9231_0449

12. Chorismate Mutase, EC 5.4.99.5
   Chorismate => Prephenate  (cytosol)
   Genes: gvh:HMPREF9231_0415 or gvh:HMPREF9231_1339

13. Prephenate Dehydratase, EC 4.2.1.51, 4.2.1.91
   Prephenate + H+ => Phenylpyruvate + H2O + CO2  (cytosol)
   Genes: gvh:HMPREF9231_0415 or bbay:A4V04_08065 or vbr:A6E01_16510

14. Prephenate Dehydrogenase, EC 1.3.1.12
   NAD + Prephenate => NADH + CO2 + p-hydroxyphenylpyruvate  (cytosol)
   Genes: gvg:HMPREF0421_21121

Genes: gvh:HMPREF9231_0415, bbay:A4V04_08065, vbr:A6E01_16510, gvh:HMPREF9231_1339, gvg:HMPREF0421_20347, gvh:HMPREF9231_0449, ptp:RCA23_c30470, gvg:HMPREF0421_20764, daa:AKL17_1428, gvg:HMPREF0421_20573, gvg:HMPREF0421_21086, gvg:HMPREF0421_21085, gvg:HMPREF0421_21121